Biosynthesis of secondary metabolites - Salmonella enterica subsp. enterica serovar Newport USMARC-S3124.1 (part 3 of 3)
KEGG pathway senn01110
Organism: Salmonella enterica subsp. enterica serovar Newport USMARC-S3124.1 (Prokaryotes > Bacteria > Enterobacteria > Salmonella)
The steps and any description are KEGG's general ones. This genome's genes are matched to them by orthology.

Further reactions
  Phosphatidylcholine <=> (9Z,12Z,15Z)-Octadecatrienoic acid. Phosphatidylcholine + H2O <=> 2-Acyl-sn-glycero-3-phosphocholine + (9Z,12Z,15Z)-Octadecatrienoic acid (R07860, EC 3.1.1.32). Catalysed by phospholipase A1/A2: SN31241_47710.
  ADP <=> ATP. ATP + NDP <=> ADP + Nucleoside triphosphate (R00331, EC 2.7.4.6). Catalysed by nucleoside-diphosphate kinase: SN31241_36320.
  L-Glutamate 5-semialdehyde <=> L-Glutamyl 5-phosphate. L-Glutamate 5-semialdehyde + Orthophosphate + NADP+ <=> L-Glutamyl 5-phosphate + NADPH + H+ (R03313, EC 1.2.1.41). Catalysed by glutamate-5-semialdehyde dehydrogenase: SN31241_13200.
  N-Acetyl-L-glutamate 5-semialdehyde <=> N-Acetyl-L-glutamate 5-phosphate. N-Acetyl-L-glutamate 5-semialdehyde + Orthophosphate + NADP+ <=> N-Acetyl-L-glutamate 5-phosphate + NADPH + H+ (R03443, EC 1.2.1.38). Catalysed by N-acetyl-gamma-glutamyl-phosphate reductase: SN31241_45650.
  L-Ornithine <=> Putrescine. L-Ornithine <=> Putrescine + CO2 (R00670, EC 4.1.1.17). Catalysed by ornithine decarboxylase: SN31241_17010, SN31241_42390.
  S-Adenosylmethioninamine + Putrescine <=> Spermidine. S-Adenosylmethioninamine + Putrescine <=> 5'-Methylthioadenosine + Spermidine (R01920, EC 2.5.1.16). Catalysed by spermidine synthase: SN31241_11550.
  sn-Glycerol 3-phosphate <=> Glycerone phosphate. sn-Glycerol 3-phosphate + NAD+ <=> Glycerone phosphate + NADH + H+ (R00842, EC 1.1.1.94). Catalysed by glycerol-3-phosphate dehydrogenase (NAD(P)+): SN31241_1800.
  sn-Glycerol 3-phosphate <=> Glycerone phosphate. sn-Glycerol 3-phosphate + NADP+ <=> Glycerone phosphate + NADPH + H+ (R00844, EC 1.1.1.94). Catalysed by glycerol-3-phosphate dehydrogenase (NAD(P)+): SN31241_1800.
  sn-Glycerol 3-phosphate <=> Glycerone phosphate. sn-Glycerol 3-phosphate + FAD <=> Glycerone phosphate + FADH2 (R00848, EC 1.1.5.3). Catalysed by glycerol-3-phosphate dehydrogenase: SN31241_3670.
  sn-Glycerol 3-phosphate <=> 1-Acyl-sn-glycerol 3-phosphate. sn-Glycerol 3-phosphate + Acyl-CoA <=> 1-Acyl-sn-glycerol 3-phosphate + CoA (R00851, EC 2.3.1.15). Catalysed by glycerol-3-phosphate O-acyltransferase: SN31241_5530.
  sn-Glycerol 3-phosphate <=> 1-Acyl-sn-glycerol 3-phosphate. Acyl phosphate + sn-Glycerol 3-phosphate <=> 1-Acyl-sn-glycerol 3-phosphate + Orthophosphate (R12241, EC 2.3.1.275). Catalysed by acyl phosphate:glycerol-3-phosphate acyltransferase: SN31241_43370.
  D-Ribulose 5-phosphate <=> D-Xylulose 5-phosphate (R01529, EC 5.1.3.1). Catalysed by ribulose-phosphate 3-epimerase: SN31241_4040, SN31241_46080.
  2-Polyprenyl-6-methoxyphenol <=> 2-Polyprenyl-6-methoxy-1,4-benzoquinone. 2-Polyprenyl-6-methoxyphenol + Oxygen <=> 2-Polyprenyl-6-methoxy-1,4-benzoquinone + H2O (R08773, EC 1.14.13.-). Catalysed by 2-octaprenyl-6-methoxyphenol hydroxylase: SN31241_41710.
  2-Polyprenyl-6-methoxy-1,4-benzoquinone <=> 2-Polyprenyl-3-methyl-6-methoxy-1,4-benzoquinone. 2-Polyprenyl-6-methoxy-1,4-benzoquinone + S-Adenosyl-L-methionine <=> 2-Polyprenyl-3-methyl-6-methoxy-1,4-benzoquinone + S-Adenosyl-L-homocysteine (R08774). Catalysed by demethylmenaquinone methyltransferase / 2-methoxy-6-polyprenyl-1,4-benzoquinol methylase: SN31241_47580.
  2-Polyprenyl-3-methyl-6-methoxy-1,4-benzoquinone <=> 2-Polyprenyl-3-methyl-5-hydroxy-6-methoxy-1,4-benzoquinone. 2-Polyprenyl-3-methyl-6-methoxy-1,4-benzoquinone + Reduced acceptor + Oxygen <=> 2-Polyprenyl-3-methyl-5-hydroxy-6-methoxy-1,4-benzoquinone + Acceptor + H2O (R08775, EC 1.14.13.-). Catalysed by 3-demethoxyubiquinol 3-hydroxylase: SN31241_16770.
  D-Fructose 6-phosphate <=> D-Fructose 1,6-bisphosphate. ATP + D-Fructose 6-phosphate <=> ADP + D-Fructose 1,6-bisphosphate (R00756, EC 2.7.1.11). Catalysed by 6-phosphofructokinase 1: SN31241_46250; 6-phosphofructokinase 2: SN31241_24010.
  D-Fructose 1,6-bisphosphate <=> Glycerone phosphate + D-Glyceraldehyde 3-phosphate (R01068, EC 4.1.2.13). Catalysed by fructose-bisphosphate aldolase, class II: SN31241_41840; fructose-bisphosphate aldolase, class I: SN31241_32520.
  D-Glyceraldehyde 3-phosphate <=> Glycerone phosphate (R01015, EC 5.3.1.1). Catalysed by triosephosphate isomerase (TIM): SN31241_46070.
  D-Glyceraldehyde 3-phosphate <=> 3-Phospho-D-glyceroyl phosphate. D-Glyceraldehyde 3-phosphate + Orthophosphate + NAD+ <=> 3-Phospho-D-glyceroyl phosphate + NADH + H+ (R01061, EC 1.2.1.12). Catalysed by glyceraldehyde 3-phosphate dehydrogenase (phosphorylating): SN31241_23630.
  D-Glyceraldehyde 3-phosphate + D-Fructose 6-phosphate <=> D-Erythrose 4-phosphate + D-Xylulose 5-phosphate. D-Fructose 6-phosphate + D-Glyceraldehyde 3-phosphate <=> D-Erythrose 4-phosphate + D-Xylulose 5-phosphate (R01067, EC 2.2.1.1). Catalysed by transketolase: SN31241_34460, SN31241_34470, SN31241_35790, SN31241_41980.
  D-Glyceraldehyde 3-phosphate + Sedoheptulose 7-phosphate <=> D-Xylulose 5-phosphate + D-Ribose 5-phosphate. Sedoheptulose 7-phosphate + D-Glyceraldehyde 3-phosphate <=> D-Ribose 5-phosphate + D-Xylulose 5-phosphate (R01641, EC 2.2.1.1). Catalysed by transketolase: SN31241_34460, SN31241_34470, SN31241_35790, SN31241_41980.
  D-Ribose 5-phosphate <=> 5-Phospho-alpha-D-ribose 1-diphosphate. ATP + D-Ribose 5-phosphate <=> AMP + 5-Phospho-alpha-D-ribose 1-diphosphate (R01049, EC 2.7.6.1). Catalysed by ribose-phosphate pyrophosphokinase: SN31241_28630.
  D-Ribose 5-phosphate <=> D-Ribulose 5-phosphate (R01056, EC 5.3.1.6). Catalysed by ribose 5-phosphate isomerase A: SN31241_41770.
  D-Glyceraldehyde 3-phosphate + Sedoheptulose 7-phosphate <=> D-Erythrose 4-phosphate + D-Fructose 6-phosphate. Sedoheptulose 7-phosphate + D-Glyceraldehyde 3-phosphate <=> D-Erythrose 4-phosphate + D-Fructose 6-phosphate (R08575, EC 2.2.1.2). Catalysed by transaldolase: SN31241_35780, SN31241_9820.
  D-Fructose 6-phosphate <=> D-Fructose 1,6-bisphosphate. D-Fructose 1,6-bisphosphate + H2O <=> D-Fructose 6-phosphate + Orthophosphate (R00762, EC 3.1.3.11). Catalysed by fructose-1,6-bisphosphatase II: SN31241_41940, SN31241_46030; fructose-1,6-bisphosphatase I: SN31241_8040.
  2-Oxoadipate <=> Glutaryl-CoA. 2-Oxoadipate + CoA + NAD+ <=> Glutaryl-CoA + CO2 + NADH + H+ (R01933, EC 1.2.1.-). Catalysed by dihydrolipoyl dehydrogenase: SN31241_11400; 2-oxoglutarate dehydrogenase E2 component (dihydrolipoamide succinyltransferase): SN31241_17360.
  Indole <=> L-Tryptophan. L-Serine + Indole <=> L-Tryptophan + H2O (R00674, EC 4.2.1.20). Catalysed by tryptophan synthase alpha chain: SN31241_28100; tryptophan synthase beta chain: SN31241_28090.
  S-Adenosyl-L-methionine <=> S-Adenosylmethioninamine. S-Adenosyl-L-methionine + H+ <=> S-Adenosylmethioninamine + CO2 (R00178, EC 4.1.1.50). Catalysed by S-adenosylmethionine decarboxylase: SN31241_11540.
  Shikimate <=> 3-Dehydroshikimate. Shikimate + NAD+ <=> 3-Dehydroshikimate + NADH + H+ (R06847, EC 1.1.1.282). Catalysed by quinate/shikimate dehydrogenase: SN31241_24320.
  L-Arginine <=> L-Citrulline. L-Arginine + H2O <=> L-Citrulline + Ammonia (R00552, EC 3.5.3.6). Catalysed by arginine deiminase: SN31241_8370.
  L-Arginine <=> Agmatine. L-Arginine <=> Agmatine + CO2 (R00566, EC 4.1.1.19). Catalysed by arginine decarboxylase: SN31241_6150; arginine decarboxylase: SN31241_42090.
  Agmatine <=> Putrescine. Agmatine + H2O <=> Putrescine + Urea (R01157, EC 3.5.3.11). Catalysed by agmatinase: SN31241_42000.
  Prephenate <=> 3-(4-Hydroxyphenyl)pyruvate. Prephenate + NAD+ <=> 3-(4-Hydroxyphenyl)pyruvate + CO2 + NADH + H+ (R01728, EC 1.3.1.12). Catalysed by chorismate mutase / prephenate dehydrogenase: SN31241_37800.
  Isocitrate <=> Oxalosuccinate. Isocitrate + NADP+ <=> Oxalosuccinate + NADPH + H+ (R01899, EC 1.1.1.42). Catalysed by isocitrate dehydrogenase: SN31241_23060.
  Oxalosuccinate <=> 2-Oxoglutarate. Oxalosuccinate <=> 2-Oxoglutarate + CO2 (R00268, EC 1.1.1.42). Catalysed by isocitrate dehydrogenase: SN31241_23060.
  (S)-Malate <=> Fumarate. (S)-Malate <=> Fumarate + H2O (R01082, EC 4.2.1.2). Catalysed by fumarate hydratase D: SN31241_24600; fumarate hydratase, class I: SN31241_25360, SN31241_6190; fumarate hydratase subunit alpha: SN31241_17610; fumarate hydratase subunit beta: SN31241_17600; fumarate hydratase, class II: SN31241_25370; fumarate hydratase E: SN31241_41930.
  D-Glucose 1-phosphate <=> alpha-D-Glucose 6-phosphate (R00959, EC 5.4.2.2). Catalysed by phosphoglucomutase: SN31241_16980.
  alpha-D-Glucose 6-phosphate <=> beta-D-Glucose 6-phosphate (R02739, EC 5.1.3.15, 5.3.1.9). Catalysed by glucose-6-phosphate 1-epimerase: SN31241_23620; glucose-6-phosphate isomerase: SN31241_5380.
  beta-D-Glucose 6-phosphate <=> D-Glucono-1,5-lactone 6-phosphate. beta-D-Glucose 6-phosphate + NADP+ <=> D-Glucono-1,5-lactone 6-phosphate + NADPH + H+ (R02736, EC 1.1.1.363, 1.1.1.49). Catalysed by glucose-6-phosphate 1-dehydrogenase: SN31241_29850.
  D-Glucono-1,5-lactone 6-phosphate <=> 6-Phospho-D-gluconate. D-Glucono-1,5-lactone 6-phosphate + H2O <=> 6-Phospho-D-gluconate (R02035, EC 3.1.1.31). Catalysed by 6-phosphogluconolactonase: SN31241_17840.
  6-Phospho-D-gluconate <=> D-Ribulose 5-phosphate. 6-Phospho-D-gluconate + NADP+ <=> D-Ribulose 5-phosphate + CO2 + NADPH + H+ (R01528, EC 1.1.1.44). Catalysed by 6-phosphogluconate dehydrogenase: SN31241_31840.
  6-Phospho-D-gluconate <=> D-Ribulose 5-phosphate. 6-Phospho-D-gluconate + NAD+ <=> D-Ribulose 5-phosphate + CO2 + NADH + H+ (R10221, EC 1.1.1.343). Catalysed by 6-phosphogluconate dehydrogenase: SN31241_31840.
  beta-D-Glucose 6-phosphate <=> D-Glucono-1,5-lactone 6-phosphate. beta-D-Glucose 6-phosphate + NAD+ <=> D-Glucono-1,5-lactone 6-phosphate + NADH + H+ (R10907, EC 1.1.1.363). Catalysed by glucose-6-phosphate 1-dehydrogenase: SN31241_29850.
  alpha-D-Glucose 6-phosphate <=> beta-D-Fructose 6-phosphate (R02740, EC 5.3.1.9). Catalysed by glucose-6-phosphate isomerase: SN31241_5380.
  alpha-D-Glucose 6-phosphate <=> D-Fructose 6-phosphate (R13199, EC 5.3.1.9). Catalysed by glucose-6-phosphate isomerase: SN31241_5380.
  D-Glucose 1-phosphate <=> D-Glucose 6-phosphate (R08639, EC 5.4.2.2). Catalysed by phosphoglucomutase: SN31241_16980.
  D-Glucose 6-phosphate <=> D-Glucose. ATP + D-Glucose <=> ADP + D-Glucose 6-phosphate (R00299, EC 2.7.1.2). Catalysed by glucokinase: SN31241_35130.
  D-Gluconic acid <=> 6-Phospho-D-gluconate. ATP + D-Gluconic acid <=> ADP + 6-Phospho-D-gluconate (R01737, EC 2.7.1.12). Catalysed by gluconokinase: SN31241_3510, SN31241_8550.
  D-Glucose <=> D-Glucono-1,5-lactone. D-Glucose + Ubiquinone <=> D-Glucono-1,5-lactone + Ubiquinol (R06620, EC 1.1.5.2). Catalysed by quinoprotein glucose dehydrogenase: SN31241_11580.
  D-Glucose 6-phosphate <=> D-Fructose 6-phosphate (R00771, EC 5.3.1.9). Catalysed by glucose-6-phosphate isomerase: SN31241_5380.
  1D-myo-Inositol 3-phosphate <=> myo-Inositol. 1D-myo-Inositol 3-phosphate + H2O <=> myo-Inositol + Orthophosphate (R01187, EC 3.1.3.25). Catalysed by myo-inositol-1(or 4)-monophosphatase: SN31241_36550.
  Starch <=> D-Glucose 1-phosphate. Starch + Orthophosphate <=> Amylose + D-Glucose 1-phosphate (R02111, EC 2.4.1.1). Catalysed by glycogen phosphorylase: SN31241_3590, SN31241_3720; 4-alpha-glucanotransferase: SN31241_3730.
  Starch <=> Maltose + Dextrin. Starch <=> Dextrin + Maltose (R02112, EC 3.2.1.1). Catalysed by alpha-amylase: SN31241_2190, SN31241_30610.
  Maltodextrin <=> Maltose. Maltodextrin + H2O <=> Maltose (R11262, EC 3.2.1.1). Catalysed by alpha-amylase: SN31241_2190, SN31241_30610.
  alpha,alpha-Trehalose <=> D-Glucose. alpha,alpha-Trehalose + H2O <=> 2 D-Glucose (R00010, EC 3.2.1.28). Catalysed by alpha,alpha-trehalase: SN31241_2850, SN31241_28810.
  L-Homoserine <=> O-Succinyl-L-homoserine. Succinyl-CoA + L-Homoserine <=> CoA + O-Succinyl-L-homoserine (R01777, EC 2.3.1.46). Catalysed by homoserine O-succinyltransferase/O-acetyltransferase: SN31241_4930.
  O-Succinyl-L-homoserine <=> Succinate + L-Cystathionine. O-Succinyl-L-homoserine + L-Cysteine <=> L-Cystathionine + Succinate (R03260, EC 2.5.1.48). Catalysed by cystathionine gamma-synthase: SN31241_45860.
  Succinate <=> Succinyl-CoA. ATP + Succinate + CoA <=> ADP + Orthophosphate + Succinyl-CoA (R00405, EC 6.2.1.5). Catalysed by succinyl-CoA synthetase alpha subunit: SN31241_17380; succinyl-CoA synthetase beta subunit: SN31241_17370.
  Succinate <=> Fumarate. Quinone + Succinate <=> Hydroquinone + Fumarate (R02164, EC 1.3.5.1). Catalysed by succinate dehydrogenase flavoprotein subunit: SN31241_17330; succinate dehydrogenase iron-sulfur subunit: SN31241_17340; succinate dehydrogenase cytochrome b subunit: SN31241_17310; succinate dehydrogenase membrane anchor subunit: SN31241_17320; succinate dehydrogenase flavoprotein subunit: SN31241_7320; succinate dehydrogenase iron-sulfur subunit: SN31241_7310; succinate dehydrogenase subunit C: SN31241_7300; succinate dehydrogenase subunit D: SN31241_7290.
  L-Threonine <=> Glycine. L-Threonine <=> Glycine + Acetaldehyde (R00751, EC 4.1.2.48). Catalysed by threonine aldolase: SN31241_19520.
  L-Threonine <=> 2-Oxobutanoate. L-Threonine <=> 2-Oxobutanoate + Ammonia (R00996, EC 4.3.1.19). Catalysed by threonine dehydratase: SN31241_43740, SN31241_48150.
  Fe-coproporphyrin III <=> Coproporphyrin III. Fe-coproporphyrin III + 2 H+ <=> Coproporphyrin III + Fe2+ (R11329, EC 4.99.1.9). Catalysed by protoporphyrin/coproporphyrin ferrochelatase: SN31241_14930.
  Aminofructose 6-phosphate <=> Iminoerythrose 4-phosphate. Aminofructose 6-phosphate + D-Ribose 5-phosphate <=> Iminoerythrose 4-phosphate + Sedoheptulose 7-phosphate (R06590, EC 2.2.1.1). Catalysed by transketolase: SN31241_34460, SN31241_34470, SN31241_35790, SN31241_41980.
  AMP <=> ADP. ATP + AMP <=> 2 ADP (R00127, EC 2.7.4.3). Catalysed by adenylate kinase: SN31241_14910.
  IMP <=> 1-(5'-Phosphoribosyl)-5-formamido-4-imidazolecarboxamide. IMP + H2O <=> 1-(5'-Phosphoribosyl)-5-formamido-4-imidazolecarboxamide (R01127, EC 3.5.4.10). Catalysed by phosphoribosylaminoimidazolecarboxamide formyltransferase / IMP cyclohydrolase: SN31241_45210.
  IMP <=> Xanthosine 5'-phosphate. IMP + NAD+ + H2O <=> Xanthosine 5'-phosphate + NADH + H+ (R01130, EC 1.1.1.205). Catalysed by IMP dehydrogenase: SN31241_36160.
  Xanthosine 5'-phosphate <=> Xanthine. Xanthosine 5'-phosphate + Diphosphate <=> Xanthine + 5-Phospho-alpha-D-ribose 1-diphosphate (R02142, EC 2.4.2.22, 2.4.2.8). Catalysed by hypoxanthine phosphoribosyltransferase: SN31241_11590; xanthine phosphoribosyltransferase: SN31241_13140.
  Xanthosine 5'-phosphate <=> Xanthosine. Xanthosine 5'-phosphate + H2O <=> Xanthosine + Orthophosphate (R02719, EC 3.1.3.5). Catalysed by 5'-nucleotidase: SN31241_16800; 5'/3'-nucleotidase: SN31241_40210; 5'-nucleotidase / UDP-sugar diphosphatase: SN31241_14990.
  Xanthosine <=> Xanthine. Xanthosine + Orthophosphate <=> Xanthine + alpha-D-Ribose 1-phosphate (R02297, EC 2.4.2.1). Catalysed by purine-nucleoside phosphorylase: SN31241_35270; purine-nucleoside phosphorylase: SN31241_9450; purine/pyrimidine-nucleoside phosphorylase: SN31241_13890.
  L-Asparagine <=> L-Aspartate. ATP + L-Aspartate + Ammonia <=> AMP + Diphosphate + L-Asparagine (R00483, EC 6.3.1.1). Catalysed by aspartate--ammonia ligase: SN31241_48350.
  L-Asparagine <=> L-Aspartate. L-Asparagine + H2O <=> L-Aspartate + Ammonia (R00485, EC 3.5.1.1). Catalysed by L-asparaginase: SN31241_23670, SN31241_2900, SN31241_42290; L-asparaginase / beta-aspartyl-peptidase: SN31241_18980.
  Sulfate <=> Adenylyl sulfate. ATP + Sulfate <=> Diphosphate + Adenylyl sulfate (R00529, EC 2.7.7.4). Catalysed by sulfate adenylyltransferase subunit 1: SN31241_40280; sulfate adenylyltransferase subunit 2: SN31241_40290.
  L-Asparagine <=> L-Aspartate. ATP + L-Aspartate + L-Glutamine + H2O <=> AMP + Diphosphate + L-Asparagine + L-Glutamate (R00578, EC 6.3.5.4). Catalysed by asparagine synthase (glutamine-hydrolysing): SN31241_16790.
  N-Acetylornithine <=> L-Ornithine. N-Acetylornithine + H2O <=> Acetate + L-Ornithine (R00669, EC 3.5.1.16). Catalysed by acetylornithine deacetylase: SN31241_45660.
  Ethanol <=> Acetaldehyde. Ethanol + NADP+ <=> Acetaldehyde + NADPH + H+ (R00746, EC 1.1.1.2). Catalysed by alcohol/geraniol dehydrogenase (NADP+): SN31241_8560.
  Ethanol <=> Acetaldehyde. Ethanol + NAD+ <=> Acetaldehyde + NADH + H+ (R00754, EC 1.1.1.1). Catalysed by alcohol dehydrogenase: SN31241_46890; S-(hydroxymethyl)glutathione dehydrogenase / alcohol dehydrogenase: SN31241_27010; alcohol dehydrogenase: SN31241_35660; acetaldehyde dehydrogenase / alcohol dehydrogenase: SN31241_28320; alcohol dehydrogenase, propanol-preferring: SN31241_26410.
  5-Phosphoribosylamine <=> 5-Phospho-alpha-D-ribose 1-diphosphate. 5-Phosphoribosylamine + Diphosphate + L-Glutamate <=> L-Glutamine + 5-Phospho-alpha-D-ribose 1-diphosphate + H2O (R01072, EC 2.4.2.14). Catalysed by amidophosphoribosyltransferase: SN31241_34690.
  L-Leucine <=> 4-Methyl-2-oxopentanoate. L-Leucine + 2-Oxoglutarate <=> 4-Methyl-2-oxopentanoate + L-Glutamate (R01090, EC 2.6.1.42). Catalysed by branched-chain amino acid aminotransferase: SN31241_48170.
  Butanoyl-CoA <=> Crotonoyl-CoA. Butanoyl-CoA + FAD <=> FADH2 + Crotonoyl-CoA (R01175, EC 1.3.8.7). Catalysed by acyl-CoA dehydrogenase: SN31241_19110.
  alpha-D-Glucose <=> beta-D-Glucose (R01602, EC 5.1.3.3). Catalysed by aldose 1-epimerase: SN31241_17720, SN31241_47180.
  beta-D-Glucose <=> beta-D-Glucose 6-phosphate. ATP + beta-D-Glucose <=> ADP + beta-D-Glucose 6-phosphate (R01600, EC 2.7.1.2). Catalysed by glucokinase: SN31241_35130.
  Apo-[acyl-carrier protein] <=> Acyl-carrier protein. CoA + Apo-[acyl-carrier protein] <=> Adenosine 3',5'-bisphosphate + Acyl-carrier protein (R01625, EC 2.7.8.7). Catalysed by holo-[acyl-carrier protein] synthase: SN31241_36880; enterobactin synthetase component D / holo-[acyl-carrier protein] synthase: SN31241_15880.
  alpha-D-Glucose <=> alpha-D-Glucose 6-phosphate. ATP + alpha-D-Glucose <=> ADP + alpha-D-Glucose 6-phosphate (R01786, EC 2.7.1.2). Catalysed by glucokinase: SN31241_35130.
  (S)-3-Hydroxybutanoyl-CoA <=> Acetoacetyl-CoA. (S)-3-Hydroxybutanoyl-CoA + NAD+ <=> Acetoacetyl-CoA + NADH + H+ (R01975, EC 1.1.1.35). Catalysed by 3-hydroxyacyl-CoA dehydrogenase / enoyl-CoA hydratase / 3-hydroxybutyryl-CoA epimerase: SN31241_34960; 3-hydroxyacyl-CoA dehydrogenase / enoyl-CoA hydratase / 3-hydroxybutyryl-CoA epimerase / enoyl-CoA isomerase: SN31241_47460.
  N-Acetylornithine <=> N-Acetyl-L-glutamate 5-semialdehyde. N-Acetylornithine + 2-Oxoglutarate <=> N-Acetyl-L-glutamate 5-semialdehyde + L-Glutamate (R02283, EC 2.6.1.11). Catalysed by acetylornithine/N-succinyldiaminopimelate aminotransferase: SN31241_4200.
  Prunasin <=> Mandelonitrile. Prunasin + H2O <=> Mandelonitrile + D-Glucose (R02558, EC 3.2.1.21). Catalysed by beta-glucosidase: SN31241_32770.
  Prunasin <=> Amygdalin. Prunasin + D-Glucose <=> Amygdalin + H2O (R02985, EC 3.2.1.21). Catalysed by beta-glucosidase: SN31241_32770.
  (S)-3-Hydroxybutanoyl-CoA <=> Crotonoyl-CoA. (S)-3-Hydroxybutanoyl-CoA <=> Crotonoyl-CoA + H2O (R03026, EC 4.2.1.17). Catalysed by 3-hydroxyacyl-CoA dehydrogenase / enoyl-CoA hydratase / 3-hydroxybutyryl-CoA epimerase: SN31241_34960; 3-hydroxyacyl-CoA dehydrogenase / enoyl-CoA hydratase / 3-hydroxybutyryl-CoA epimerase / enoyl-CoA isomerase: SN31241_47460.
  (S)-2-Methylbutanoyl-CoA <=> 2-Methylbut-2-enoyl-CoA. (S)-2-Methylbutanoyl-CoA + Acceptor <=> 2-Methylbut-2-enoyl-CoA + Reduced acceptor (R03172, EC 1.3.8.7). Catalysed by acyl-CoA dehydrogenase: SN31241_19110.
  5-Phosphoribosylamine <=> 5'-Phosphoribosylglycinamide. ATP + 5-Phosphoribosylamine + Glycine <=> ADP + Orthophosphate + 5'-Phosphoribosylglycinamide (R04144, EC 6.3.4.13). Catalysed by phosphoribosylamine---glycine ligase: SN31241_45220.
  5'-Phosphoribosylglycinamide <=> 5'-Phosphoribosyl-N-formylglycinamide. 10-Formyltetrahydrofolate + 5'-Phosphoribosylglycinamide <=> Tetrahydrofolate + 5'-Phosphoribosyl-N-formylglycinamide (R04325, EC 2.1.2.2). Catalysed by phosphoribosylglycinamide formyltransferase 1: SN31241_36080.
  5'-Phosphoribosyl-N-formylglycinamide <=> 2-(Formamido)-N1-(5'-phosphoribosyl)acetamidine. ATP + 5'-Phosphoribosyl-N-formylglycinamide + L-Glutamine + H2O <=> ADP + Orthophosphate + 2-(Formamido)-N1-(5'-phosphoribosyl)acetamidine + L-Glutamate (R04463, EC 6.3.5.3). Catalysed by phosphoribosylformylglycinamidine synthase: SN31241_36760.
  2-(Formamido)-N1-(5'-phosphoribosyl)acetamidine <=> Aminoimidazole ribotide. ATP + 2-(Formamido)-N1-(5'-phosphoribosyl)acetamidine <=> ADP + Orthophosphate + Aminoimidazole ribotide (R04208, EC 6.3.3.1). Catalysed by phosphoribosylformylglycinamidine cyclo-ligase: SN31241_36070.
  Aminoimidazole ribotide <=> 5-Carboxyamino-1-(5-phospho-D-ribosyl)imidazole. ATP + Aminoimidazole ribotide + HCO3- <=> ADP + Orthophosphate + 5-Carboxyamino-1-(5-phospho-D-ribosyl)imidazole (R07404, EC 6.3.4.18). Catalysed by 5-(carboxyamino)imidazole ribonucleotide synthase: SN31241_15390.
  5-Carboxyamino-1-(5-phospho-D-ribosyl)imidazole <=> 1-(5-Phospho-D-ribosyl)-5-amino-4-imidazolecarboxylate (R07405, EC 5.4.99.18). Catalysed by 5-(carboxyamino)imidazole ribonucleotide mutase: SN31241_15400.
  1-(5-Phospho-D-ribosyl)-5-amino-4-imidazolecarboxylate <=> 1-(5'-Phosphoribosyl)-5-amino-4-(N-succinocarboxamide)-imidazole. ATP + 1-(5-Phospho-D-ribosyl)-5-amino-4-imidazolecarboxylate + L-Aspartate <=> ADP + Orthophosphate + 1-(5'-Phosphoribosyl)-5-amino-4-(N-succinocarboxamide)-imidazole (R04591, EC 6.3.2.6). Catalysed by phosphoribosylaminoimidazole-succinocarboxamide synthase: SN31241_35920.
  1-(5'-Phosphoribosyl)-5-amino-4-(N-succinocarboxamide)-imidazole <=> 1-(5'-Phosphoribosyl)-5-amino-4-imidazolecarboxamide. 1-(5'-Phosphoribosyl)-5-amino-4-(N-succinocarboxamide)-imidazole <=> Fumarate + 1-(5'-Phosphoribosyl)-5-amino-4-imidazolecarboxamide (R04559, EC 4.3.2.2). Catalysed by adenylosuccinate lyase: SN31241_23000.
  1-(5'-Phosphoribosyl)-5-amino-4-imidazolecarboxamide <=> 1-(5'-Phosphoribosyl)-5-formamido-4-imidazolecarboxamide. 10-Formyltetrahydrofolate + 1-(5'-Phosphoribosyl)-5-amino-4-imidazolecarboxamide <=> Tetrahydrofolate + 1-(5'-Phosphoribosyl)-5-formamido-4-imidazolecarboxamide (R04560, EC 2.1.2.3). Catalysed by phosphoribosylaminoimidazolecarboxamide formyltransferase / IMP cyclohydrolase: SN31241_45210.
  5'-Phosphoribosylglycinamide <=> 5'-Phosphoribosyl-N-formylglycinamide. Formate + ATP + 5'-Phosphoribosylglycinamide <=> ADP + Orthophosphate + 5'-Phosphoribosyl-N-formylglycinamide (R06974, EC 6.3.1.21). Catalysed by phosphoribosylglycinamide formyltransferase 2: SN31241_29820.
  (2S,3S)-3-Hydroxy-2-methylbutanoyl-CoA <=> 2-Methylacetoacetyl-CoA. (2S,3S)-3-Hydroxy-2-methylbutanoyl-CoA + NAD+ <=> 2-Methylacetoacetyl-CoA + NADH + H+ (R04203, EC 1.1.1.35). Catalysed by 3-hydroxyacyl-CoA dehydrogenase / enoyl-CoA hydratase / 3-hydroxybutyryl-CoA epimerase: SN31241_34960; 3-hydroxyacyl-CoA dehydrogenase / enoyl-CoA hydratase / 3-hydroxybutyryl-CoA epimerase / enoyl-CoA isomerase: SN31241_47460.
  (2S,3S)-3-Hydroxy-2-methylbutanoyl-CoA <=> 2-Methylbut-2-enoyl-CoA. (2S,3S)-3-Hydroxy-2-methylbutanoyl-CoA <=> 2-Methylbut-2-enoyl-CoA + H2O (R04204, EC 4.2.1.17). Catalysed by 3-hydroxyacyl-CoA dehydrogenase / enoyl-CoA hydratase / 3-hydroxybutyryl-CoA epimerase: SN31241_34960; 3-hydroxyacyl-CoA dehydrogenase / enoyl-CoA hydratase / 3-hydroxybutyryl-CoA epimerase / enoyl-CoA isomerase: SN31241_47460.
  2-Octaprenyl-6-methoxy-1,4-benzoquinone <=> 2-Octaprenyl-3-methyl-6-methoxy-1,4-benzoquinone. 2-Octaprenyl-6-methoxy-1,4-benzoquinone + S-Adenosyl-L-methionine <=> 2-Octaprenyl-3-methyl-6-methoxy-1,4-benzoquinone + S-Adenosyl-L-homocysteine (R04990). Catalysed by demethylmenaquinone methyltransferase / 2-methoxy-6-polyprenyl-1,4-benzoquinol methylase: SN31241_47580.
  2-Octaprenyl-3-methyl-5-hydroxy-6-methoxy-1,4-benzoquinone <=> Ubiquinone-8. 2-Octaprenyl-3-methyl-5-hydroxy-6-methoxy-1,4-benzoquinone + S-Adenosyl-L-methionine <=> Ubiquinone-8 + S-Adenosyl-L-homocysteine (R05614, EC 2.1.1.64). Catalysed by 2-polyprenyl-6-hydroxyphenyl methylase / 3-demethylubiquinone-9 3-methyltransferase: SN31241_33810.
  UDP-glucose <=> D-Glucose 1-phosphate. UTP + D-Glucose 1-phosphate <=> Diphosphate + UDP-glucose (R00289, EC 2.7.7.9). Catalysed by UTP--glucose-1-phosphate uridylyltransferase: SN31241_28350, SN31241_32040.
  D-Fructose <=> D-Fructose 6-phosphate. ATP + D-Fructose <=> ADP + D-Fructose 6-phosphate (R00760, EC 2.7.1.4). Catalysed by fructokinase: SN31241_13910.
  Sucrose <=> D-Fructose. Sucrose + H2O <=> D-Fructose + D-Glucose (R00801, EC 3.2.1.20). Catalysed by alpha-glucosidase: SN31241_14010.
  UDP-glucose <=> alpha,alpha'-Trehalose 6-phosphate. UDP-glucose + alpha-D-Glucose 6-phosphate <=> UDP + alpha,alpha'-Trehalose 6-phosphate (R02737, EC 2.4.1.15). Catalysed by trehalose 6-phosphate synthase: SN31241_30270.
  alpha,alpha'-Trehalose 6-phosphate <=> alpha,alpha-Trehalose. alpha,alpha'-Trehalose 6-phosphate + H2O <=> alpha,alpha-Trehalose + Orthophosphate (R02778, EC 3.1.3.12). Catalysed by trehalose 6-phosphate phosphatase: SN31241_30280.
  Enzyme N6-(dihydrolipoyl)lysine + NAD+ <=> Enzyme N6-(lipoyl)lysine + NADH + H+ (R07618, EC 1.8.1.4). Catalysed by dihydrolipoyl dehydrogenase: SN31241_11400.
  Sinigrin-6-phosphate + H2O <=> Allyl isothiocyanate + Sulfate + D-Glucose 6-phosphate (R13792, EC 3.2.1.86). Catalysed by 6-phospho-beta-glucosidase: SN31241_1030, SN31241_41650.

Other genes on the map
  SN31241_3680: Thiosulfate sulfurtransferase glpE [K02439; EC 2.8.1.1]
  SN31241_22600: Phosphate acyltransferase [K03621; EC 2.3.1.274]
  SN31241_43980: protein yhbT [K24843]

Modules complete in this genome
  Valine/isoleucine biosynthesis, pyruvate => valine / 2-oxobutanoate => isoleucine (M00019)
  Cysteine biosynthesis, serine => cysteine (M00021)
  Shikimate pathway, phosphoenolpyruvate + erythrose-4P => chorismate (M00022)
  Tryptophan biosynthesis, chorismate => tryptophan (M00023)
  Phenylalanine biosynthesis, chorismate => phenylpyruvate => phenylalanine (M00024)
  Riboflavin biosynthesis, plants and bacteria, GTP => riboflavin/FMN/FAD (M00125)
  C10-C20 isoprenoid biosynthesis, bacteria (M00364)
  Histidine biosynthesis, PRPP => histidine (M00026)
  Glyoxylate cycle (M00012)
  Menaquinone biosynthesis, chorismate (+ polyprenyl-PP) => menaquinol (M00116)
  Ubiquinone biosynthesis, prokaryotes, chorismate (+ polyprenyl-PP) => ubiquinol (M00117)
  Pantothenate biosynthesis, valine/L-aspartate => pantothenate (M00119)
  Threonine biosynthesis, aspartate => homoserine => threonine (M00018)
  Heme biosynthesis, plants and bacteria, glutamate => heme (M00121)
  C5 isoprenoid biosynthesis, non-mevalonate pathway (M00096)
  Trehalose biosynthesis, D-glucose-1P => trehalose (M00565)
  Leucine biosynthesis, 2-oxoisovalerate => 2-oxoisocaproate (M00432)
  Siroheme biosynthesis, glutamyl-tRNA => siroheme (M00846)
  dTDP-L-Rha biosynthesis, Glc-1P => dTDP-L-Rha (M00793)
  Ubiquinone biosynthesis, O2-independent, prokaryotes, chorismate (+ polyprenyl-PP) => ubiquinol (M00989)
